Nucleotide interconversion in Escherichia coli BL21DE3
Subsystem of AGORA2 Escherichia coli BL21DE3, a genome-scale metabolic model of Escherichia coli BL21DE3, version 2.01. It holds 87 reactions and 74 genes.

1. 2,3-Cyclic UMP 3-nucleotidohydrolase, EC 3.1.4.16
   2,3-cyclic UMP(1-) + H2O -> 3-UMP(2-) + H+  (cytosol)
   Genes: B21_RS21515

2. 2,3-Cyclic CMP 3-nucleotidohydrolase, EC 3.1.4.16
   2,3-Cyclic CMP + H2O -> 3-cmp + H+  (cytosol)
   Genes: B21_RS21515

3. 2,3-Cyclic AMP 3-nucleotidohydrolase, EC 3.1.4.16
   2,3-Cyclic AMP + H2O -> 3-AMP(2-) + H+  (cytosol)
   Genes: B21_RS21515

4. 2,3-Cyclic GMP 3-nucleotidohydrolase, EC 3.1.4.16
   2,3-Cyclic GMP + H2O -> 3-GMP + H+  (cytosol)
   Genes: B21_RS21515

5. Adenylate Kinase, EC 2.7.4.3
   AMP + ATP <-> 2 ADP  (cytosol)
   Genes: 469008.4.3287_17.peg

6. Adentylate Kinase (GTP), EC 2.7.4.10, 2.7.4.4
   AMP + GTP <-> ADP + GDP  (cytosol)
   Genes: 469008.4.3287_17.peg

7. Adenylate Cyclase, EC 4.6.1.1
   ATP -> 3,5-cyclic AMP(1-) + Diphosphate  (cytosol)
   Genes: (B21_RS19260 or B21_RS15225 or WP_000281696.1) or (B21_RS19260 or B21_RS15225 or WP_000281696.1)

8. 3, 5-Cyclic-Nucleotide Phosphodiesterase, EC 3.1.4.17, 3.1.4.53
   3,5-cyclic AMP(1-) + H2O -> AMP + H+  (cytosol)
   Genes: B21_RS15110

9. ADPribose Diphosphatase, EC 3.6.1.13
   ADPribose + H2O -> AMP + 2 H+ + alpha-D-Ribose 5-phosphate  (cytosol)
   Genes: B21_RS15120 or WP_000917117.1

10. AMP nucleosidase, EC 3.2.2.4
   AMP + H2O -> Adenine + alpha-D-Ribose 5-phosphate  (cytosol)
   Genes: WP_001060244.1 or B21_RS09980

11. adenine deaminase, EC 3.5.4.2
   Adenine + H2O + H+ -> Hypoxanthine + Ammonium  (cytosol)
   Genes: B21_RS18520 or WP_001065718.1

12. hypoxanthine dehydrogenase, EC 1.17.1.4
   H2O + Hypoxanthine + NAD+ -> H+ + NADH + Xanthine  (cytosol)
   Genes: B21_RS01280 or B21_RS14110 or B21_RS14115 or B21_RS14120

13. Purine-Nucleoside Phosphorylase (Xanthosine), EC 2.4.2.-, 2.4.2.1
   phosphate + xanthosine <-> alpha-D-Ribose 1-phosphate + Xanthine  (cytosol)
   Genes: B21_RS22495 or WP_000224879.1

14. Purine-Nucleoside Phosphorylase (Adenosine), EC 2.4.2.1
   Adenosine + phosphate <-> Adenine + alpha-D-Ribose 1-phosphate  (cytosol)
   Genes: B21_RS22495 or WP_000224879.1

15. Ap4A hydrolase, EC 3.6.1.41
   P(1),P(4)-bis(5-adenosyl) tetraphosphate(4-) + H2O -> 2 ADP + 2 H+  (cytosol)
   Genes: B21_RS00275

16. 3, 5-Bisphosphate Nucleotidase, EC 3.1.3.7, 3.1.3.97
   H2O + adenosine 3,5-bismonophosphate(4-) -> AMP + phosphate  (cytosol)
   Genes: B21_RS21520

17. 3,5-Cyclic-nucleotide 5-nucleotidohydrolase
   3,5-Cyclic nucleotide + H2O <-> Nucleoside 5-phosphate  (cytosol)
   Genes: B21_RS15110

18. ATPcytidine 5-Phosphotransferase, EC 2.7.1.213, 2.7.1.48
   ATP + Cytidine -> ADP + CMP + H+  (cytosol)
   Genes: B21_RS10385 or WP_001295424.1 or (WP_000808371.1 or B21_RS13840)

19. cytidine kinase (GTP), EC 2.7.1.213, 2.7.1.48
   Cytidine + GTP -> CMP + GDP + H+  (cytosol)
   Genes: B21_RS10385 or WP_001295424.1 or (WP_000808371.1 or B21_RS13840)

20. Cytidylate Kinase (CMP), EC 2.7.4.14, 2.7.4.25
   ATP + CMP <-> ADP + CDP  (cytosol)
   Genes: B21_RS04855 or WP_000125016.1

21. adenylate kinase (CTP)
   AMP + CTP <-> ADP + CDP  (cytosol)
   Genes: 469008.4.3287_17.peg

22. Nucleoside-Diphosphate Kinase (ATP:CDP), EC 2.7.4.6
   ATP + CDP <-> ADP + CTP  (cytosol)
   Genes: B21_RS12525 or WP_000963837.1

23. dCTP deaminase, EC 3.5.4.13
   CTP + H2O + H+ -> Ammonium + UTP  (cytosol)
   Genes: B21_RS10380 or WP_001234777.1

24. CTP Synthase (NH3), EC 6.3.4.2
   ATP + Ammonium + UTP -> ADP + CTP + 2 H+ + phosphate  (cytosol)
   Genes: B21_RS13690 or (WP_000207665.1 or B21_RS15820)

25. ribonucleoside-triphosphate reductase (CTP), EC 1.17.4.2
   CTP + Reduced thioredoxin -> dCTP + H2O + Oxidized thioredoxin  (cytosol)
   Genes: B21_RS21620

26. adenylate kinase (dCTP)
   AMP + dCTP <-> ADP + dCDP  (cytosol)
   Genes: 469008.4.3287_17.peg

27. Cytidylate Kinase (dCMP), EC 2.7.4.13, 2.7.4.14, 2.7.4.25
   ATP + dCMP <-> ADP + dCDP  (cytosol)
   Genes: B21_RS04855 or WP_000125016.1

28. Nucleoside-Diphosphate Kinase (ATP:dCDP), EC 2.7.4.6
   ATP + dCDP <-> ADP + dCTP  (cytosol)
   Genes: B21_RS12525 or WP_000963837.1

29. dCTP deaminase, EC 3.5.4.13
   dCTP + H2O + H+ -> dUTP + Ammonium  (cytosol)
   Genes: WP_001234777.1 or B21_RS10380

30. adenylate kinase (dUTP)
   AMP + dUTP <-> ADP + dUDP  (cytosol)
   Genes: 469008.4.3287_17.peg

31. Nucleoside-Diphosphate Kinase (ATP:dUDP), EC 2.7.4.6
   ATP + dUDP <-> ADP + dUTP  (cytosol)
   Genes: B21_RS12525 or WP_000963837.1

32. ATP:dUMP Phosphotransferase, EC 3.2.1.18
   ATP + dUMP <-> ADP + dUDP  (cytosol)
   Genes: WP_001295237.1 or B21_RS18315 or B21_RS20875

33. UTPcytidine 5-phosphotransferase, EC 2.7.1.48
   Cytidine + UTP -> CMP + H+ + UDP  (cytosol)
   Genes: B21_RS10385 or WP_001295424.1 or (B21_RS13840 or WP_000808371.1)

34. Nucleoside-Diphosphate Kinase (ATP:UDP), EC 2.7.4.6
   ATP + UDP <-> ADP + UTP  (cytosol)
   Genes: 469008.4.1198_16.peg

35. ribonucleoside-triphosphate reductase (UTP), EC 1.17.4.2
   Reduced thioredoxin + UTP -> dUTP + H2O + Oxidized thioredoxin  (cytosol)
   Genes: B21_RS21620

36. Uridine triphosphate:AMP phosphotransferase, EC 2.7.4.10
   AMP + UTP <-> ADP + UDP  (cytosol)
   Genes: 469008.4.3287_17.peg

37. Ribonucleoside-Diphosphate Reductase (CDP), EC 1.17.4.1
   CDP + Reduced thioredoxin -> dCDP + H2O + Oxidized thioredoxin  (cytosol)
   Genes: (B21_RS11215 or B21_RS23665) or (B21_RS13190 and B21_RS13180 and B21_RS13185) or B21_RS11210

38. Deoxyguanylate Kinase (dGMP:ATP), EC 2.7.4.12, 2.7.4.13, 2.7.4.8
   ATP + dGMP <-> ADP + dGDP  (cytosol)
   Genes: (B21_RS18315 or B21_RS20875 or WP_001295237.1) or (B21_RS18315 or B21_RS20875 or WP_001295237.1)

39. adenylate kinase (dGTP)
   AMP + dGTP <-> ADP + dGDP  (cytosol)
   Genes: 469008.4.3287_17.peg

40. Nucleoside-Diphosphate Kinase (ATP:dGDP), EC 2.7.4.6
   ATP + dGDP <-> ADP + dGTP  (cytosol)
   Genes: B21_RS12525 or WP_000963837.1

41. Nucleoside triphosphate tripolyhydrolase, EC 3.1.5.1
   dGTP + H2O -> Deoxyguanosine + triphosphate(5-)  (cytosol)
   Genes: WP_000057067.1

42. adenylate kinase (Inorganic triphosphate), EC 2.7.4.3
   AMP + triphosphate(5-) <-> ADP + Diphosphate  (cytosol)
   Genes: B21_RS02225 or WP_001220233.1

43. Deoxyuridine Kinase (ATP:Deoxyuridine), EC 2.7.1.145, 2.7.1.21
   ATP + Deoxyuridine -> ADP + dUMP + H+  (cytosol)
   Genes: (B21_RS06475 or WP_000068089.1) or WP_001173673.1

44. Thymidylate Synthase, EC 2.1.1.45
   dUMP + 5,10-Methylenetetrahydrofolate -> 7,8-Dihydrofolate + dTMP  (cytosol)
   Genes: 469008.4.918_20.peg

45. DTMP Kinase, EC 2.7.4.12, 2.7.4.13, 2.7.4.9
   ATP + dTMP -> ADP + dTDP  (cytosol)
   Genes: WP_001257000.1 or B21_RS05830

46. adenylate kinase (dTTP)
   AMP + dTTP <-> ADP + dTDP  (cytosol)
   Genes: 469008.4.3287_17.peg

47. Nucleoside-Diphosphate Kinase (ATP:dTDP), EC 2.7.4.6
   ATP + dTDP <-> ADP + dTTP  (cytosol)
   Genes: B21_RS12525 or WP_000963837.1

48. Deoxyuridine Phosphorylase, EC 2.4.2.1, 2.4.2.2, 2.4.2.3, 2.4.2.4
   Deoxyuridine + phosphate <-> 2-Deoxy-D-ribose 1-phosphate + uracil  (cytosol)
   Genes: B21_RS22495 or WP_000224879.1

49. guanosine-5-triphosphate,3-diphosphate diphosphatase, EC 3.6.1.40
   Guanosine 3-diphosphate 5-triphosphate + H2O -> H+ + phosphate + Guanosine 3,5-bis(diphosphate)  (cytosol)
   Genes: WP_000535976.1 or B21_RS19115

50. guanosine-3,5-bis(diphosphate) 3-diphosphatase, EC 3.1.7.2
   H2O + Guanosine 3,5-bis(diphosphate) -> GDP + Diphosphate  (cytosol)
   Genes: B21_RS18325 or B21_RS13710

51. GTP:GTP guanylyltransferase
   2 GTP + H+ <-> Bis(5-guanosyl) tetraphosphate/GppppG + Diphosphate  (cytosol)
   Genes: WP_001320043.1

52. Inosine hydrolase, EC 3.2.2.8
   H2O + Inosine -> Hypoxanthine + D-ribose  (cytosol)
   Genes: B21_RS10850 or B21_RS00165

53. Nucleoside-Diphosphate Kinase (ATP:GDP), EC 2.7.4.6
   ATP + GDP <-> ADP + GTP  (cytosol)
   Genes: B21_RS12525 or WP_000963837.1

54. Nucleoside-Diphosphate Kinase (ATP:DIDP), EC 2.7.4.6
   ATP + dIDP <-> ADP + dITP(4-)  (cytosol)
   Genes: WP_000963837.1

55. ATP:nucleoside-phosphate phosphotransferase
   ATP + Nucleoside phosphate <-> ADP + Nucleoside diphosphate  (cytosol)
   Genes: WP_001295237.1 or B21_RS18315 or B21_RS20875

56. 5-Nucleotidase (dAMP), EC 3.1.3.5, 3.1.3.89
   dAMP(2-) + H2O -> 2-deoxyadenosine + phosphate  (cytosol)
   Genes: B21_RS02255

57. Deoxyadenosine Deaminase, EC 3.5.4.4
   2-deoxyadenosine + H2O + H+ -> Deoxyinosine + Ammonium  (cytosol)
   Genes: WP_000567490.1 or B21_RS08355

58. 5-Nucleotidase (AMP), EC 3.1.3.5
   AMP + H2O -> Adenosine + phosphate  (cytosol)
   Genes: B21_RS02255

59. Adenosine Kinase, EC 2.7.1.20, 2.7.1.74
   Adenosine + ATP -> ADP + AMP + H+  (cytosol)
   Genes: WP_001269520.1 or B21_RS00540

60. 5-Nucleotidase (dGMP), EC 3.1.3.5, 3.1.3.89
   dGMP + H2O -> Deoxyguanosine + phosphate  (cytosol)
   Genes: B21_RS02255

61. 3, 5-Cyclic-Nucleotide Phosphodiesterase, EC 3.1.4.17, 3.1.4.35
   3,5-cyclic GMP(1-) + H2O -> GMP + H+  (cytosol)
   Genes: B21_RS15110

62. Guanylate Kinase (GMP:ATP), EC 2.7.4.8
   ATP + GMP <-> ADP + GDP  (cytosol)
   Genes: (B21_RS20875 or B21_RS18315 or WP_001295237.1) or (B21_RS18315 or B21_RS20875 or WP_001295237.1)

63. guanylate kinase (GMPdATP), EC 2.7.4.8
   dATP + GMP <-> dADP + GDP  (cytosol)
   Genes: B21_RS20875 or B21_RS18315 or WP_001295237.1

64. adenylate kinase (dATP)
   AMP + dATP <-> ADP + dADP  (cytosol)
   Genes: 469008.4.3287_17.peg

65. Nucleoside-Diphosphate Kinase (ATP:dADP), EC 2.7.4.6
   ATP + dADP <-> ADP + dATP  (cytosol)
   Genes: B21_RS12525 or WP_000963837.1

66. ATP:AMP Phosphotransferase Ec:2.7.4.11
   ATP + dAMP(2-) <-> ADP + dADP  (cytosol)
   Genes: WP_001220233.1 or B21_RS02225

67. GMP Reductase, EC 1.7.1.7
   GMP + 2 H+ + NADPH -> IMP + NADP+ + Ammonium  (cytosol)
   Genes: 469008.4.3634.peg

68. Adenylosuccinate Synthase, EC 6.3.4.4
   L-aspartate + GTP + IMP -> N6-(1,2-Dicarboxyethyl)-AMP + GDP + 2 H+ + phosphate  (cytosol)
   Genes: 469008.4.4004.peg

69. IMP Dehydrogenase, EC 1.1.1.205
   H2O + IMP + NAD+ -> H+ + NADH + Xanthosine 5-phosphate  (cytosol)
   Genes: 469008.4.1210_19.peg

70. GMP Synthase, EC 6.3.5.2
   ATP + L-glutamine + H2O + Xanthosine 5-phosphate -> AMP + L-glutamate + GMP + 2 H+ + Diphosphate  (cytosol)
   Genes: 469008.4.1209_17.peg

71. 5-Nucleotidase (GMP), EC 3.1.3.5
   GMP + H2O -> Guanosine + phosphate  (cytosol)
   Genes: B21_RS02255

72. Guanosine ribohydrolase, EC 3.2.2.1
   Guanosine + H2O -> Guanine + D-ribose  (cytosol)
   Genes: B21_RS10850 or B21_RS00165

73. guanosine kinase, EC 2.7.1.73
   ATP + Guanosine -> ADP + GMP + H+  (cytosol)
   Genes: B21_RS02240

74. Guanosine Aminohydrolase, EC 3.5.4.15
   Guanosine + H2O + H+ <-> Ammonium + xanthosine  (cytosol)
   Genes: B21_RS10170

75. Xanthosine hydrolase, EC 3.2.2.8
   H2O + xanthosine -> D-ribose + Xanthine  (cytosol)
   Genes: B21_RS10850 or B21_RS00165

76. 5-Nucleotidase (XMP), EC 3.1.3.5
   H2O + Xanthosine 5-phosphate -> phosphate + xanthosine  (cytosol)
   Genes: B21_RS02255

77. Ribonucleoside-Diphosphate Reductase (ADP), EC 1.17.4.1
   ADP + Reduced thioredoxin -> dADP + H2O + Oxidized thioredoxin  (cytosol)
   Genes: (B21_RS23665 or B21_RS11215) or (B21_RS13185 and B21_RS13180 and B21_RS13190) or B21_RS11210

78. Ribonucleoside-Diphosphate Reductase (GDP), EC 1.17.4.1
   GDP + Reduced thioredoxin -> dGDP + H2O + Oxidized thioredoxin  (cytosol)
   Genes: (B21_RS11215 or B21_RS23665) or (B21_RS13180 and B21_RS13190 and B21_RS13185) or B21_RS11210

79. Ribonucleoside-Diphosphate Reductase (UDP), EC 1.17.4.1
   Reduced thioredoxin + UDP -> dUDP + H2O + Oxidized thioredoxin  (cytosol)
   Genes: (B21_RS11215 or B21_RS23665) or (B21_RS13180 and B21_RS13190 and B21_RS13185) or B21_RS11210

80. ribonucleoside-triphosphate reductase (ATP), EC 1.17.4.2
   ATP + Reduced thioredoxin -> dATP + H2O + Oxidized thioredoxin  (cytosol)
   Genes: B21_RS21620

81. ribonucleoside-triphosphate reductase (GTP), EC 1.17.4.2
   GTP + Reduced thioredoxin -> dGTP + H2O + Oxidized thioredoxin  (cytosol)
   Genes: B21_RS21620

82. Sulfate Adenylyltransferase, EC 2.7.7.4
   ATP + H+ + sulfate -> 5-adenylyl sulfate(2-) + Diphosphate  (cytosol)
   Genes: 469008.4.995_10.peg or 469008.4.996_9.peg

83. Adenylyl-Sulfate Kinase, EC 2.7.1.25
   5-adenylyl sulfate(2-) + ATP -> ADP + H+ + Phosphoadenosine phosphosulfate  (cytosol)
   Genes: 469008.4.997.peg

84. Thymidine Kinase (ATP:Thymidine), EC 2.7.1.145, 2.7.1.21
   ATP + Thymidine -> ADP + dTMP + H+  (cytosol)
   Genes: (B21_RS06475 or WP_000068089.1) or WP_001173673.1

85. UMP Kinase, EC 2.7.4.14, 2.7.4.22, 2.7.4.4
   ATP + UMP <-> ADP + UDP  (cytosol)
   Genes: (B21_RS02225 or WP_001220233.1) or (B21_RS18315 or B21_RS20875 or WP_001295237.1)

86. ITPcytidine 5-phosphotransferase, EC 2.7.4.14
   Cytidine + ITP(3-) -> CMP + H+ + IDP(3-)  (cytosol)
   Genes: (B21_RS04855 or WP_000125016.1) or (WP_000808371.1 or B21_RS13840)

87. Nucleoside-Diphosphate Kinase (ATP:IDP), EC 2.7.4.6
   ATP + IDP(3-) <-> ADP + ITP(3-)  (cytosol)
   Genes: B21_RS12525 or WP_000963837.1

Genes: B21_RS21515, B21_RS18520, WP_001065718.1, 469008.4.3287_17.peg, B21_RS02225, WP_001220233.1, B21_RS19260, B21_RS15225, WP_000281696.1, WP_001269520.1, B21_RS00540, B21_RS15120, WP_000917117.1, 469008.4.997.peg, 469008.4.4004.peg, WP_001060244.1, B21_RS09980, B21_RS00275, B21_RS21520, B21_RS15110, B21_RS13690, WP_000207665.1, B21_RS15820, B21_RS10385, WP_001295424.1, WP_000808371.1, B21_RS13840, B21_RS04855, WP_000125016.1, WP_000567490.1, B21_RS08355, WP_001234777.1, B21_RS10380, B21_RS18315, B21_RS20875, WP_001295237.1, WP_001257000.1, B21_RS05830, B21_RS06475, WP_000068089.1, WP_001173673.1, B21_RS22495, WP_000224879.1, 469008.4.3634.peg, 469008.4.1209_17.peg, B21_RS10850, B21_RS00165, B21_RS02240, WP_000535976.1, B21_RS19115, WP_001320043.1, B21_RS01280, B21_RS14110, B21_RS14115, B21_RS14120, 469008.4.1210_19.peg, B21_RS12525, WP_000963837.1, 469008.4.1198_16.peg, B21_RS02255, WP_000057067.1, B21_RS18325, B21_RS13710, B21_RS23665, B21_RS11215, B21_RS13185, B21_RS13180, B21_RS13190, B21_RS11210, B21_RS21620, 469008.4.995_10.peg, 469008.4.996_9.peg, 469008.4.918_20.peg, B21_RS10170